One subsystem of AGORA2 Streptococcus mutans TCI 242, a genome-scale metabolic model of Streptococcus mutans TCI 242, version 2.01: 6 reactions and 10 genes.

- D-Glutamate ⇌ 5-Oxo-D-proline + Water in the cytosol. D-Glutamate hydro-lyase (cyclizing), encoded by KAM_RS0103490 or WP_002289955.1.
- D-Glutamate ⇌ L-glutamate in the cytosol. glutamate racemase (EC 5.1.1.3), encoded by KAM_RS0107755 or racE. MetaNetX MNXR31606.
- ATP + L-glutamate + proton ⇌ ADP + L-Glutamyl 1-phosphate in the cytosol. ATP:L-glutamate 1-phosphotransferase, encoded by KAM_RS0101565 or WP_002289935.1.
- ATP + L-glutamate + Ammonium → ADP + L-glutamine + proton + hydrogenphosphate in the cytosol. Glutamine Synthetase (EC 6.3.1.2), encoded by KAM_RS0101580. Rhea 16172; KEGG R00253; MetaNetX MNXR100024.
- 2 L-glutamate + Nicotinamide adenine dinucleotide phosphate ⇌ 2-Oxoglutarate + L-glutamine + proton + Nicotinamide adenine dinucleotide phosphate - reduced in the cytosol. L-Glutamate:NADP+ oxidoreductase (transaminating) (EC 1.4.1.13), encoded by (KAM_RS0101585 or KAM_RS0101590) and unknown gene. MetaNetX MNXR31609.
- L-glutamate + Water + Nicotinamide adenine dinucleotide phosphate ⇌ 2-Oxoglutarate + proton + Nicotinamide adenine dinucleotide phosphate - reduced + Ammonium in the cytosol. glutamate dehydrogenase (NADP) (EC 1.4.1.4), encoded by KAM_RS0104035. MetaNetX MNXR82980.

Genes: KAM_RS0101565, WP_002289935.1, KAM_RS0101580, KAM_RS0104035, KAM_RS0103490, WP_002289955.1, KAM_RS0101585, KAM_RS0101590, KAM_RS0107755, racE

Subsystem: Glutamate metabolism